One subsystem of Pseudomonas_aeruginosa_PAO1_SEED_model (cdanielmachado/carveme_paper), a genome-scale metabolic model of Pseudomonas aeruginosa PAO1: 10 reactions and 9 genes.
The model file names no subsystems; reactions are grouped by the subsystem or pathway that their identifiers have in BiGG, VMH, KEGG or MetaCyc, so a group may be only a fragment of its pathway.

- D-Ribulose5-phosphate => Formate + H+ + 3-4-dihydroxy-2-butanone4-phosphate in the cytosol_0. D ribulose 5 phosphate formate lyase L 3 4 dihydroxybutan 2 one 4 phosphate forming (EC 4.1.99.12), encoded by (ribB [PA4054] or ribA [NP_252736.1] or ribA [PA4047]) and ribB [PA4054].
- 4--1-D-Ribitylamino-5-aminouracil + 3-4-dihydroxy-2-butanone4-phosphate <=> 2 H2O + Phosphate + H+ + 6-7-Dimethyl-8--1-D-ribityllumazine in the cytosol_0. 5 amino 6 D ribitylaminouracil butanedionetransferase (EC 2.5.1.78), encoded by ribE [PA4053] or ribE [NP_252742.1].
- H+ + 2 6-7-Dimethyl-8--1-D-ribityllumazine => Riboflavin + 4--1-D-Ribitylamino-5-aminouracil in the cytosol_0. 6 7 Dimethyl 8 1 D ribityllumazine 6 7 dimethyl 8 1 D ribityllumazine 2 3 butanediyltransferase (EC 2.5.1.9), encoded by ribC [PA4055].
- ATP + Riboflavin <=> ADP + FMN + H+ in the cytosol_0. ATP:riboflavin 5'-phosphotransferase (EC 2.7.1.26), encoded by ribF [PA4561] and ribF [PA4561].
- ATP + FMN => PPi + FAD in the cytosol_0. ATP:FMN adenylyltransferase (EC 2.7.7.2), encoded by ribF [PA4561] and ribF [PA4561].
- 3 H2O + GTP => PPi + Formate + 3 H+ + 2,5-Diamino-6-(5'-phosphoribosylamino)-4-pyrimidineone in the cytosol_0. GTP 7 8 8 9 dihydrolase diphosphate forming (EC 3.5.4.25), encoded by ribA [NP_252736.1] or ribA [PA4047] or ribB [PA4054].
- H2O + H+ + 2,5-Diamino-6-(5'-phosphoribosylamino)-4-pyrimidineone => NH3 + 5-Amino-6--5-phosphoribosylaminouracil in the cytosol_0. 2 5 Diamino 6 hydroxy 4 5 phosphoribosylamino pyrimidine 2 aminohydrolase (EC 3.5.4.26), encoded by (ribD [PA4056] and ribD [PA4056]) or (PA0134 or PA1521 or PA1521 [NP_250212.1] or PA0142 or PA0134 [NP_248824.1]).
- NADP + 5-Amino-6--5-phosphoribitylaminouracil <=> NADPH + H+ + 5-Amino-6--5-phosphoribosylaminouracil in the cytosol_0. 5-amino-6-(5-phosphoribitylamino)uracil:NADP+ 1'-oxidoreductase (EC 1.1.1.193), encoded by ribD [PA4056] or ribD [PA4056].
- 3 H2O + GTP <=> 2 Phosphate + 2 H+ + 2-Amino-5-formylamino-6-(5-phosphoribosylamino)pyrimidin-4(3H)-one in the cytosol_0. GTP 8,9-hydrolase (phosphate-forming) (EC 3.5.4.29), encoded by PA0142 [NP_248832.1].
- 5-Amino-6--5-phosphoribitylaminouracil + H2O => Phosphate + 4--1-D-Ribitylamino-5-aminouracil in the cytosol_0. pyrimidine phosphatase (EC 3.1.3.-, 3.1.3.104), encoded by unknown gene.

Subsystem: Riboflavin metabolism